metacyc:adenosine ribonucleotides de novo biosynthesis in Pseudomonas putida KT2440
Subsystem of Pseudomonas putida KT2440 merged with RP_model_1_4 (brsynth/rptools), a genome-scale metabolic model of Pseudomonas putida KT2440. It holds 4 reactions and 11 genes.

reaction | equation | compartment | EC | gene rule | PMID
R28766662 | AMP + ATP <=> 2 ADP | cytoplasm | 2.7.4.3 | KAD_PSEPK | -
R75E08CB8 | IMP + L-aspartate + GTP => 2 H(+) + GDP + N(6)-(1,2-dicarboxylatoethyl)-AMP(4-) + phosphate | cytoplasm | 6.3.4.4 | PURA_PSEPK | -
R896353BD | AMP + fumarate <=> N(6)-(1,2-dicarboxylatoethyl)-AMP(4-) | cytoplasm | 4.3.2.2 | Q88FR7_PSEPK | -
RB0A0B888 | 4 H(+) [periplasmic space] + H(+) [cytoplasm] + ADP [cytoplasm] + phosphate [cytoplasm] <=> 4 H(+) [cytoplasm] + H2O [cytoplasm] + ATP [cytoplasm] | several | 3.6.3.14 | ATP6_PSEPK and ATPA_PSEPK and ATPB_PSEPK and ATPD_PSEPK and ATPE_PSEPK and ATPF_PSEPK and ATPG_PSEPK and ATPL_PSEPK | -

Genes: KAD_PSEPK, PURA_PSEPK, Q88FR7_PSEPK, ATP6_PSEPK, ATPA_PSEPK, ATPB_PSEPK, ATPD_PSEPK, ATPE_PSEPK, ATPF_PSEPK, ATPG_PSEPK, ATPL_PSEPK